AGORA2 Bifidobacterium longum infantis ATCC 15697, a genome-scale metabolic model of Bifidobacterium longum infantis ATCC 15697: subsystems with one or two reactions

1. 4-Nitrophenyl phosphate phosphohydrolase, EC 3.1.3.1, 3.1.3.2, 3.1.3.41
   4-nitrophenyl phosphate(2-) + H2O => H+ + phosphate + 4-Hydroxynitrobenzene, p-Nitrophenol  (cytosol)
   Genes: 391904.5.peg.144
Subsystem: Aminobenzoate degradation

1. Aminobutyraldehyde Dehydrogenase, EC 1.2.1.-, 1.2.1.19, 1.2.1.3
   4-Aminobutanal + H2O + NAD+ => 4-Aminobutanoate + 2 H+ + NADH  (cytosol)
   Genes: 391904.5.peg.1971
2. 4-Aminobutyraldehyde:nad[c]+ oxidoreductase, EC 1.2.1.3
   4-Aminobutanal + H2O + NADP+ <=> 4-Aminobutanoate + 2 H+ + NADPH  (cytosol)
   Genes: 391904.5.peg.1971
Subsystem: Beta-alanine metabolism

1. acetolactate decarboxylase, EC 4.1.1.5
   (S)-2-Acetolactate + H+ => (R)-Acetoin + CO2  (cytosol)
   Genes: 391904.5.peg.2248
Subsystem: Butanoate metabolism

1. Glycerone Phosphate Phosphohydrolase (Fostamatinib)
   O2 [extracellular space] + R788 (Fostamatinib) [extracellular space] => CO2 [extracellular space] + H+ [cytosol] + phosphate [cytosol] + R406 [extracellular space]
   Genes: 391904.8.148.peg
Subsystem: Drug metabolism

1. Alanyl Aminopeptidase (Cys-Gly), EC 3.4.11.1, 3.4.11.2, 3.4.11.23, 3.4.13.-, 3.4.13.18
   L-cysteinylglycine + H2O => L-cysteine + Glycine  (cytosol)
   Genes: 391904.5.peg.2004 or 391904.5.peg.2004 or 391904.5.peg.2049 or 391904.5.peg.579
Subsystem: Glutathione metabolism

1. biotin-[acetyl-CoA-carboxylase] ligase, irreversible, EC 6.2.1.11, 6.3.4.9, 6.3.4.10, 6.3.4.11, 6.3.4.15
   Biotinyl-5-AMP + Diphosphate => ATP + Biotin + H+  (cytosol)
   Genes: 391904.5.peg.2298
2. biotin-carboxyl-carrier-protein:carbon-dioxide ligase (ADP-forming)
   Holocarboxylase (biotin covalent bound to Lys residue of apoC) + ATP + Bicarbonate => ADP + Carboxybiotin-carboxyl-carrier protein + H+ + phosphate  (cytosol)
   Genes: 391904.5.peg.2296 and 391904.5.peg.2298
Subsystem: Biotin metabolism

1. Coproporphyrinogen Oxidase (O2 Required), EC 1.3.3.3
   Coproporphyrinogen III + 2 H+ + O2 => 2 CO2 + 2 H2O + Protoporphyrinogen IX  (cytosol)
   Genes: 391904.5.peg.1502
Subsystem: Heme synthesis

1. B-galactosidase (Lactulose)
   H2O + Lactulose => D-Fructose + D-Galactose  (cytosol)
   Genes: 391904.8.2098_16.peg or 391904.8.2202_16.peg or 391904.8.2413_12.peg or 391904.8.2490_16.peg
Subsystem: Heparan sulfate degradation

1. Glucosyltransferase IV, reversible, EC 2.4.1.-
   phosphate + Sucrose <=> D-Fructose + D-Glucose 1-phosphate  (cytosol)
   Genes: 391904.5.peg.130
Subsystem: Lipopolysaccharide biosynthesis

1. Glutamyl-tRNA synthetase, EC 6.1.1.17
   ATP + L-glutamate + tRNA (Glu) => AMP + L-Glutamyl-tRNA(Glu) + Diphosphate  (cytosol)
   Genes: 391904.5.peg.193
Subsystem: tRNA Charging

1. GTP Cyclohydrolase I, EC 3.5.4.16
   GTP + H2O => 7,8-dihydroneopterin 3-triphosphate(4-) + Formate + H+  (cytosol)
   Genes: 391904.8.553_1.peg
Subsystem: Tetrahydrobiopterin metabolism

1. Carboxylic Acid Dissociation, EC 4.2.1.1
   CO2 + H2O <=> H+ + Bicarbonate  (cytosol)
   Genes: 391904.5.peg.32
Subsystem: Miscellaneous

1. Cystathionine Gamma-Lyase, EC 4.4.1.1
   H2O + selenomethionine <=> 2-Oxobutanoate + Methaneselenol + Ammonium  (cytosol)
   Genes: 391904.8.765.peg
Subsystem: Selenoamino acid metabolism

1. Inorganic Diphosphatase, EC 3.6.1.1
   H2O + Diphosphate => H+ + 2 phosphate  (cytosol)
   Genes: 391904.5.peg.282
Subsystem: Oxidative phosphorylation

1. RE1944, EC 2.3.1.65
   ATP + Lipoate <=> lipoyl-AMP(1-) + Diphosphate  (cytosol)
   Genes: 391904.5.peg.2088
Subsystem: Lipoate metabolism

1. sulfite reductase (NADPH2), EC 1.8.1.2
   5 H+ + 3 NADPH + Sulfite => 3 H2O + Hydrogen sulfide + 3 NADP+  (cytosol)
2. Thioredoxin Reductase (NADPH), EC 1.6.4.5, 1.8.1.9
   H+ + NADPH + Oxidized thioredoxin => NADP+ + Reduced thioredoxin  (cytosol)
   Genes: 391904.5.peg.2504
Subsystem: Sulfur metabolism

1. DTDPglucose 4, 6-Dehydratase, EC 4.2.1.46
   dTDP-glucose(2-) => dTDP-4-dehydro-6-deoxy-alpha-D-glucose(2-) + H2O  (cytosol)
   Genes: 391904.5.peg.2405
Subsystem: Nucleotide sugar metabolism

1. hydrogen peroxide reductase (thioredoxin), EC 1.11.1.7
   Hydrogen peroxide + Reduced thioredoxin => 2 H2O + Oxidized thioredoxin  (cytosol)
   Genes: 391904.5.peg.2096
Subsystem: ROS detoxification

1. Peptide-methionine thioredoxin-disulfide S-oxidoreductase
   H2O + Peptide-L-methionine + Oxidized thioredoxin <=> Peptide-L-methionine (R)-S-oxide + Reduced thioredoxin  (cytosol)
   Genes: 391904.5.peg.88
Subsystem: Others